pyruvate fermentation to (R)-acetoin II in an organism or community that the file does not name
Subsystem of filtered-Reactions.tbl (DriesClose/Validation-PaRMMoSaHN), a genome-scale metabolic model of an organism or community that the file does not name. It holds 7 reactions and 5 genes.

1. pyruvate:pyruvate acetaldehydetransferase (decarboxylating), EC 2.2.1.6, 4.1.3.18
   2 Pyruvate + H+ => CO2 + ALCTT  (cytosol)
   Genes: NOEMGP_08395 or NOEMGP_08555 or NOEMGP_13020 or NOEMGP_13055 or NOEMGP_20030

2. 2-Acetolactate pyruvate-lyase (carboxylating), EC 2.2.1.6, 4.1.3.18
   ALCTT + TPP <=> Pyruvate + 2-Hydroxyethyl-ThPP  (cytosol)
   Genes: NOEMGP_08395 or NOEMGP_08555 or NOEMGP_13020 or NOEMGP_13055 or NOEMGP_20030

3. pyruvate:thiamin diphosphate acetaldehydetransferase (decarboxylating), EC 2.2.1.6, 4.1.3.18
   Pyruvate + H+ + TPP => CO2 + 2-Hydroxyethyl-ThPP  (cytosol)
   Genes: NOEMGP_08395 or NOEMGP_08555 or NOEMGP_13020 or NOEMGP_13055 or NOEMGP_20030

4. (S)-2-Aceto-2-hydroxybutanoate pyruvate-lyase (carboxylating), EC 2.2.1.6, 4.1.3.18
   2-Hydroxyethyl-ThPP + 2-Oxobutyrate <=> TPP + 2-Aceto-2-hydroxybutanoate  (cytosol)
   Genes: NOEMGP_08395 or NOEMGP_08555 or NOEMGP_13020 or NOEMGP_13055 or NOEMGP_20030

5. (S)-2-Acetolactate pyruvate-lyase (carboxylating), EC 2.2.1.6, 4.1.3.18
   TPP + (2S)-2-hydroxy-2-methyl-3-oxobutanoate <=> Pyruvate + 2-Hydroxyethyl-ThPP  (cytosol)
   Genes: NOEMGP_08395 or NOEMGP_08555 or NOEMGP_13020 or NOEMGP_13055 or NOEMGP_20030

6. pyruvate:2-oxobutanoate acetaldehydetransferase (decarboxylating), EC 2.2.1.6, 4.1.3.18
   Pyruvate + H+ + 2-Oxobutyrate => CO2 + 2-Aceto-2-hydroxybutanoate  (cytosol)
   Genes: NOEMGP_08395 or NOEMGP_08555 or NOEMGP_13020 or NOEMGP_13055 or NOEMGP_20030

7. pyruvate:pyruvate acetaldehydetransferase (decarboxylating), EC 2.2.1.6, 4.1.3.18
   2 Pyruvate + H+ => CO2 + (2S)-2-hydroxy-2-methyl-3-oxobutanoate  (cytosol)
   Genes: NOEMGP_08395 or NOEMGP_08555 or NOEMGP_13020 or NOEMGP_13055 or NOEMGP_20030